One subsystem of JX_bin_5_pep (JianfengLiu1/Biohydrogen_GEMs_iMeta), a genome-scale metabolic model of an organism or community that the file does not name: 3 reactions and 2 genes.
The model file names no subsystems; reactions are grouped by the subsystem or pathway that their identifiers have in BiGG, VMH, KEGG or MetaCyc, so a group may be only a fragment of its pathway.

1. DACL
   4-aminobenzoate-glutamate + H2O + H+ <-> 4-Aminobenzoate + D-Glutamate  (cytosol)
   Genes: JX_bin_5_GM000675

2. Dihydropteroate synthase
   2 Amino 4 hydroxy 6 hydroxymethyl 7 8 dihydropteridine + 4-Aminobenzoate -> Dihydropteroate + H2O  (cytosol)
   Genes: JX_bin_5_GM000819

3. Dihydroneopterin aldolase
   Dihydroneopterin -> 2 Amino 4 hydroxy 6 hydroxymethyl 7 8 dihydropteridine + Glycolaldehyde  (cytosol)

Genes: JX_bin_5_GM000675, JX_bin_5_GM000819

Subsystem: Folate biosynthesis